Lysine biosynthesis in an organism or community that the file does not name
Subsystem of AAA041L13 (celawson87/reverseEcology), a genome-scale metabolic model of an organism or community that the file does not name. It holds 3 reactions and 3 genes.
The model file names no subsystems; reactions are grouped by the subsystem or pathway that their identifiers have in BiGG, VMH, KEGG or MetaCyc, so a group may be only a fragment of its pathway.

1. LL-2,6-Diaminoheptanedioate 2-epimerase, EC 5.1.1.7
   LL-2,6-Diaminopimelate ⇌ meso-2,6-Diaminopimelate  (cytosol)
   Genes: AAA041L13_CDS_1876

2. UDP-N-acetylmuramoyl-L-alanyl-D-glutamate:meso-2,6-, EC 6.3.2.13
   ATP + meso-2,6-Diaminopimelate + UDP-N-acetylmuramoyl-L-alanyl-D-glutamate → ADP + Phosphate + H+ + UDP-N-acetylmuramoyl-L-alanyl-D-gamma-glutamyl-meso-2-6-diaminopimelate  (cytosol)
   Genes: AAA041L13_CDS_2762

3. Succinyl-CoA:2,3,4,5-tetrahydropyridine-2,6-dicarboxylate, EC 2.3.1.117
   CoA + N-Succinyl-L-2-amino-6-oxopimelate → H2O + Succinyl-CoA + tetrahydrodipicolinate  (cytosol)
   Genes: AAA041L13_CDS_1610

Genes: AAA041L13_CDS_1876, AAA041L13_CDS_2762, AAA041L13_CDS_1610